One subsystem of AGORA2 Staphylococcus aureus M1093, a genome-scale metabolic model of Staphylococcus aureus M1093, version 2.01: 4 reactions and 4 genes.

1. Adenine Phosphoribosyltransferase, EC 2.4.2.7, 2.4.2.8
   Adenine + 5-Phospho-alpha-D-ribose 1-diphosphate → AMP + Diphosphate  (cytosol)
   Genes: U5O_RS10590
   Rhea 16612; KEGG R00190; MetaNetX MNXR95482

2. Guanine Phosphoribosyltransferase, EC 2.4.2.22, 2.4.2.7, 2.4.2.8
   Guanine + 5-Phospho-alpha-D-ribose 1-diphosphate → GMP + Diphosphate  (cytosol)
   Genes: U5O_RS05015
   Rhea 25427; KEGG R01229; MetaNetX MNXR100409

3. Hypoxanthine Phosphoribosyltransferase (Hypoxanthine), EC 2.4.2.8
   Hypoxanthine + 5-Phospho-alpha-D-ribose 1-diphosphate → IMP + Diphosphate  (cytosol)
   Genes: U5O_RS05015
   Rhea 17976; KEGG R01132; MetaNetX MNXR100752

4. uracil phosphoribosyltransferase, EC 2.4.2.9
   5-Phospho-alpha-D-ribose 1-diphosphate + uracil → Diphosphate + UMP  (cytosol)
   Genes: (U5O_RS12670 or U5O_RS08460) and U5O_RS08460
   KEGG R00966; MetaNetX MNXR105142

Subsystem: Nucleotide salvage pathway